One subsystem of Path2Models BMID000000142576, a genome-scale metabolic model of Mycoplasma gallisepticum CA06_2006.052-5-2P: 12 reactions and 9 genes.
The model assigns no subsystems; reactions are grouped by the KEGG pathway of their KEGG reaction, so a group may be only a fragment of its pathway. Arrows are two-way because the pipeline did not curate directions.

reaction | equation | compartment | EC | gene rule | PMID
D-fructose-1,6-bisphosphate D-glyceraldehyde-3-phosphate-lyase (glycerone-phosphate-forming) | D-fructofuranose 1,6-bisphosphate(4-) ⇌ D-glyceraldehyde 3-phosphate + glycerone phosphate | intracellular | 4.1.2.13 | HFMG06CAA_5157 | -
2-deoxy-D-ribose-5-phosphate acetaldehyde-lyase (D-glyceraldehyde-3-phosphate-forming) | D-glyceraldehyde 3-phosphate + acetaldehyde ⇌ 2-deoxy-D-ribofuranose 5-phosphate(2-) | intracellular | 4.1.2.4 | HFMG06CAA_4584 | -
Sedoheptulose-7-phosphate:D-glyceraldehyde-3-phosphate glycolaldehyde transferase | sedoheptulose 7-phosphate(2-) + D-glyceraldehyde 3-phosphate ⇌ D-xylulose 5-phosphate(2-) + D-ribose 5-phosphate | intracellular | 2.2.1.1 | HFMG06CAA_0201 or HFMG06CAA_4497 | -
ATP:D-ribose-5-phosphate diphosphotransferase | H(+) + AMP + 5-phosphoribosyl diphosphate ⇌ ATP + D-ribose 5-phosphate | intracellular | 2.7.6.1 | HFMG06CAA_4519 | -
D-ribose-5-phosphate aldose-ketose-isomerase | D-ribulose 5-phosphate(2-) ⇌ D-ribose 5-phosphate | intracellular | 5.3.1.20, 5.3.1.6 | HFMG06CAA_1046 | -
D-Ribulose-5-phosphate 3-epimerase | D-xylulose 5-phosphate(2-) ⇌ D-ribulose 5-phosphate(2-) | intracellular | 5.1.3.1 | HFMG06CAA_5000 | -
D-Fructose 6-phosphate:D-glyceraldehyde-3-phosphate glycolaldehyde transferase | D-xylulose 5-phosphate(2-) + D-erythrose 4-phosphate(2-) ⇌ D-glyceraldehyde 3-phosphate + beta-D-fructofuranose 6-phosphate(2-) | intracellular | 2.2.1.1 | HFMG06CAA_0201 or HFMG06CAA_4497 | -
ATP:D-fructose-6-phosphate 1-phosphotransferase | H(+) + D-fructofuranose 1,6-bisphosphate(4-) + ADP ⇌ ATP + beta-D-fructofuranose 6-phosphate(2-) | intracellular | 2.7.1.11 | HFMG06CAA_3714 | -
alpha-D-Glucose 6-phosphate ketol-isomerase | beta-D-fructofuranose 6-phosphate(2-) ⇌ alpha-D-glucose 6-phosphate(2-) | intracellular | 5.3.1.9 | HFMG06CAA_5006 | -
alpha-D-Glucose 6-phosphate ketol-isomerase | alpha-D-glucose 6-phosphate(2-) ⇌ beta-D-glucose 6-phosphate(2-) | intracellular | 5.1.3.15, 5.3.1.9 | HFMG06CAA_5006 | -
D-Fructose-1,6-bisphosphate 1-phosphohydrolase | H2O + D-fructofuranose 1,6-bisphosphate(4-) ⇌ beta-D-fructofuranose 6-phosphate(2-) + phosphate | intracellular | 3.1.3.11 | HFMG06CAA_3714 | -
ADP:D-fructose-6-phosphate 1-phosphotransferase | H(+) + AMP + D-fructofuranose 1,6-bisphosphate(4-) ⇌ ADP + beta-D-fructofuranose 6-phosphate(2-) | intracellular | 2.7.1.146 | HFMG06CAA_3714 | -

Subsystem: Pentose phosphate pathway